A KEGG organism pathway
Organism: Mesorhizobium australicum (Prokaryotes > Bacteria > Alphaproteobacteria > Mesorhizobium)
Projected from a reference pathway through KEGG orthologs, so not all of it need apply to this organism.
Only part of this genome's gene assignments is listed here.

Reactions:
  Catechol => 2-Hydroxymuconate semialdehyde. Catechol + Oxygen <=> 2-Hydroxymuconate semialdehyde (R00816, EC 1.13.11.2). Catalysed by catechol 2,3-dioxygenase: Mesau_04406.
  2-Hydroxymuconate <=> gamma-Oxalocrotonate (R03966, EC 5.3.2.6). Catalysed by 4-oxalocrotonate tautomerase: Mesau_01044, Mesau_03095, Mesau_04833.
  2-Hydroxy-2,4-pentadienoate => 4-Hydroxy-2-oxopentanoate. 2-Hydroxy-2,4-pentadienoate + H2O <=> 4-Hydroxy-2-oxopentanoate (R02601, EC 4.2.1.80). Catalysed by 2-keto-4-pentenoate hydratase: Mesau_04941.
  4-Methylcatechol => 2-Hydroxy-5-methyl-cis,cis-muconic semialdehyde. 4-Methylcatechol + Oxygen <=> 2-Hydroxy-5-methyl-cis,cis-muconic semialdehyde (R05295, EC 1.13.11.2). Catalysed by catechol 2,3-dioxygenase: Mesau_04406.
  2-Hydroxy-5-methyl-cis,cis-muconate <=> 2-Oxo-5-methyl-cis-muconate (R05389, EC 5.3.2.6). Catalysed by 4-oxalocrotonate tautomerase: Mesau_01044, Mesau_03095, Mesau_04833.
  trans-Cinnamate => cis-3-(3-Carboxyethenyl)-3,5-cyclohexadiene-1,2-diol. trans-Cinnamate + Oxygen + NADH + H+ <=> cis-3-(3-Carboxyethenyl)-3,5-cyclohexadiene-1,2-diol + NAD+ (R06783, EC 1.14.12.19). Catalysed by 3-phenylpropionate/trans-cinnamate dioxygenase ferredoxin reductase component: Mesau_00043, Mesau_00615; 3-phenylpropionate/trans-cinnamate dioxygenase ferredoxin component: Mesau_03288.
  2-Oxo-2,3-dihydrofuran-5-acetate => 3-Oxoadipate. 2-Oxo-2,3-dihydrofuran-5-acetate + H2O <=> 3-Oxoadipate (R02991, EC 3.1.1.24). Catalysed by 3-oxoadipate enol-lactonase: Mesau_02327.
  2-Carboxy-2,5-dihydro-5-oxofuran-2-acetate => 2-Oxo-2,3-dihydrofuran-5-acetate. 2-Carboxy-2,5-dihydro-5-oxofuran-2-acetate <=> 2-Oxo-2,3-dihydrofuran-5-acetate + CO2 (R03470, EC 4.1.1.44). Catalysed by 4-carboxymuconolactone decarboxylase: Mesau_02975, Mesau_05804, Mesau_05811.
  2,3-Dihydroxytoluene => 2-Hydroxy-6-keto-2,4-heptadienoate. 2,3-Dihydroxytoluene + Oxygen <=> 2-Hydroxy-6-keto-2,4-heptadienoate (R04089, EC 1.13.11.2). Catalysed by catechol 2,3-dioxygenase: Mesau_04406.
  Phenol => 4-Hydroxybenzoate. 4-Hydroxybenzoate <=> Phenol + CO2 (R01238, EC 4.1.1.61). Catalysed by flavin prenyltransferase: Mesau_02473.
  epsilon-Caprolactone => 6-Hydroxyhexanoic acid. epsilon-Caprolactone + H2O <=> 6-Hydroxyhexanoic acid (R03751, EC 3.1.1.17, 3.1.1.83). Catalysed by gluconolactonase: Mesau_01043; epsilon-lactone hydrolase: Mesau_03191.
  3-Vinylcatechol => 2-Hydroxy-6-oxoocta-2,4,7-trienoate. 3-Vinylcatechol + Oxygen <=> 2-Hydroxy-6-oxoocta-2,4,7-trienoate (R05404, EC 1.13.11.2). Catalysed by catechol 2,3-dioxygenase: Mesau_04406.
  (4R,7R)-4-Isopropenyl-7-methyl-2-oxo-oxepanone => (3R)-6-Hydroxy-3-isopropenyl-heptanoate. (4R,7R)-4-Isopropenyl-7-methyl-2-oxo-oxepanone + H2O <=> (3R)-6-Hydroxy-3-isopropenyl-heptanoate (R06390, EC 3.1.1.83). Catalysed by epsilon-lactone hydrolase: Mesau_03191.
  Phenylpropanoate => cis-3-(Carboxy-ethyl)-3,5-cyclo-hexadiene-1,2-diol. Phenylpropanoate + Oxygen + NADH + H+ <=> cis-3-(Carboxy-ethyl)-3,5-cyclo-hexadiene-1,2-diol + NAD+ (R06782, EC 1.14.12.19). Catalysed by 3-phenylpropionate/trans-cinnamate dioxygenase ferredoxin reductase component: Mesau_00043, Mesau_00615; 3-phenylpropionate/trans-cinnamate dioxygenase ferredoxin component: Mesau_03288.
  1-Hydroxymethylnaphthalene => 1-Naphthaldehyde. 1-Hydroxymethylnaphthalene + NAD+ <=> 1-Naphthaldehyde + NADH + H+ (R06917, EC 1.1.1.1). Catalysed by alcohol dehydrogenase: Mesau_03718; S-(hydroxymethyl)glutathione dehydrogenase / alcohol dehydrogenase: Mesau_00958, Mesau_03844.
  (2-Naphthyl)methanol => 2-Naphthaldehyde. (2-Naphthyl)methanol + NAD+ <=> 2-Naphthaldehyde + NADH + H+ (R06927, EC 1.1.1.1). Catalysed by alcohol dehydrogenase: Mesau_03718; S-(hydroxymethyl)glutathione dehydrogenase / alcohol dehydrogenase: Mesau_00958, Mesau_03844.

The pathway described above: Degradation of aromatic compounds - Mesorhizobium australicum
KEGG pathway mam01220
Class: Pathway map
